chorismate biosynthesis from 3-dehydroquinate in Dorea longicatena DSM 13814
Subsystem of Generated by homology with MetaCyc database (JunGeng/Microbiota-D3), a genome-scale metabolic model of Dorea longicatena DSM 13814. It holds 3 reactions and 4 genes.

- 5-enolpyruvoyl-shikimate 3-phosphate => chorismate + phosphate in the system. chorismate synthase (EC 4.2.3.5), encoded by aroC. Rhea 21021; KEGG R01714.
- 3-dehydroquinate <=> 3-dehydroshikimate + H2O in the system. 3-dehydroquinate dehydratase (EC 4.2.1.10), encoded by aroD. Rhea 21099; KEGG R03084.
- NAD(P)+ + shikimate => 3-dehydroshikimate + NADH-P-OR-NOP + H+ in the system. shikimate dehydrogenase (EC 1.1.1.282), encoded by NQ508_RS06345 or NQ508_RS06325. Rhea 17744; KEGG R06847.

Genes: aroC, aroD, NQ508_RS06345, NQ508_RS06325